626935.0 (lanl/friendlyNets): Pantothenate and CoA biosynthesis
Organism: Collinsella tanakaei
10 reactions and 6 genes.
The model file names no subsystems; reactions are grouped by the subsystem or pathway that their identifiers have in BiGG, VMH, KEGG or MetaCyc, so a group may be only a fragment of its pathway.

1. ATP:pantothenate 4'-phosphotransferase (rxn12510_c0), EC 2.7.1.33
   PAN + ATP → ADP + H+ + 4-phosphopantothenate  (cytosol)
   Genes: PWM20305.1 or PWM22091.1

2. (R)-4'-Phosphopantothenate:L-cysteine ligase (rxn09177_c0), EC 6.3.2.5
   CTP + L-Cysteine + 4-phosphopantothenate → (R)-4'-Phosphopantothenoyl-L-cysteine + PPi + CMP + 2 H+  (cytosol)
   Genes: PWM13574.1

3. N-[(R)-4'-Phosphopantothenoyl]-L-cysteine carboxy-lyase (rxn02341_c0), EC 4.1.1.36
   H+ + (R)-4'-Phosphopantothenoyl-L-cysteine → CO2 + Phosphopantetheine  (cytosol)
   Genes: PWM13574.1

4. ATP:pantetheine-4'-phosphate adenylyltransferase (rxn02175_c0), EC 2.7.7.3
   Phosphopantetheine + ATP → Dephospho-CoA + PPi  (cytosol)
   Genes: PWM13231.1

5. (R)-4'-Phosphopantothenate:L-cysteine ligase (rxn12512_c0), EC 6.3.2.5, 6.3.2.51
   ATP + L-Cysteine + 4-phosphopantothenate → PPi + AMP + 2 H+ + (R)-4'-Phosphopantothenoyl-L-cysteine  (cytosol)
   Genes: PWM13574.1

6. ATP:pantothenate 4'-phosphotransferase (rxn03047_c0), EC 2.7.1.33
   N-Pantothenoylcysteine + ATP → ADP + H+ + (R)-4'-Phosphopantothenoyl-L-cysteine  (cytosol)
   Genes: PWM20305.1 or PWM22091.1

7. ATP:pantothenate 4'-phosphotransferase (rxn02128_c0), EC 2.7.1.33, 2.7.1.34
   Pantetheine + ATP → ADP + H+ + Phosphopantetheine  (cytosol)
   Genes: PWM20305.1 or PWM22091.1

8. 2,3-Dihydroxy-3-methylbutanoate:NADP+ oxidoreductase (isomerizing) (rxn02186_c0), EC 1.1.1.86
   ALCTT + NADPH + H+ ⇌ NADP + 2,3-Dihydroxy-isovalerate  (cytosol)
   Genes: PWM13676.1

9. 2,3-Dihydroxy-3-methylbutanoate hydro-lyase (rxn00898_c0), EC 4.2.1.9
   2,3-Dihydroxy-isovalerate → 3-Methyl-2-oxobutanoate + H2O  (cytosol)
   Genes: PWM13673.1

10. CoA:apo-[acyl-carrier-protein] pantetheinephosphotransferase (rxn06023_c0), EC 2.7.8.-, 2.7.8.7
   CoA + apo-ACP → Adenosine 3-5-bisphosphate + ACP  (cytosol)